Pathway: Metabolic pathways - Zymomonas mobilis subsp. mobilis CP4 = NRRL B-14023 (part 1 of 5)
KEGG pathway zmi01100
Organism: Zymomonas mobilis subsp. mobilis CP4 = NRRL B-14023 (Prokaryotes > Bacteria > Alphaproteobacteria > Zymomonas)
Projected from a reference pathway through KEGG orthologs, so not all of it need apply to this organism.
Class: Pathway map

Fatty acid biosynthesis, elongation (module M00083, complete in this genome):
1) Acetyl-[acyl-carrier protein] + Malonyl-[acyl-carrier protein] <=> Acetoacetyl-[acp]. Acetyl-[acyl-carrier protein] + Malonyl-[acyl-carrier protein] <=> Acetoacetyl-[acp] + CO2 + Acyl-carrier protein (R04355, EC 2.3.1.179). Catalysed by 3-oxoacyl-[acyl-carrier-protein] synthase II: ZCP4_0062.
2) Acetoacetyl-[acp] <=> (3R)-3-Hydroxybutanoyl-[acyl-carrier protein]. (3R)-3-Hydroxybutanoyl-[acyl-carrier protein] + NADP+ <=> Acetoacetyl-[acp] + NADPH + H+ (R04533, EC 1.1.1.100). Catalysed by 3-oxoacyl-[acyl-carrier protein] reductase: ZCP4_0112, ZCP4_1857.
3) (3R)-3-Hydroxybutanoyl-[acyl-carrier protein] <=> But-2-enoyl-[acyl-carrier protein]. (3R)-3-Hydroxybutanoyl-[acyl-carrier protein] <=> But-2-enoyl-[acyl-carrier protein] + H2O (R04428, EC 4.2.1.59). Catalysed by 3-hydroxyacyl-[acyl-carrier-protein] dehydratase: ZCP4_0185.
4) But-2-enoyl-[acyl-carrier protein] <=> Butyryl-[acp]. Butyryl-[acp] + NAD+ <=> But-2-enoyl-[acyl-carrier protein] + NADH + H+ (R04429, EC 1.3.1.9). Catalysed by enoyl-[acyl-carrier protein] reductase I: ZCP4_1470; enoyl-[acyl-carrier protein] reductase II: ZCP4_1508. Alternatively: Butyryl-[acp] + NADP+ <=> But-2-enoyl-[acyl-carrier protein] + NADPH + H+ (R04430, EC 1.3.1.10). Catalysed by enoyl-[acyl-carrier protein] reductase I: ZCP4_1470.
5) Butyryl-[acp] + Malonyl-[acyl-carrier protein] <=> 3-Oxohexanoyl-[acp]. Butyryl-[acp] + Malonyl-[acyl-carrier protein] <=> 3-Oxohexanoyl-[acp] + CO2 + Acyl-carrier protein (R04952, EC 2.3.1.179). Catalysed by 3-oxoacyl-[acyl-carrier-protein] synthase II: ZCP4_0062.
6) 3-Oxohexanoyl-[acp] <=> (3R)-3-Hydroxyhexanoyl-[acyl-carrier protein]. (3R)-3-Hydroxyhexanoyl-[acyl-carrier protein] + NADP+ <=> 3-Oxohexanoyl-[acp] + NADPH + H+ (R04953, EC 1.1.1.100). Catalysed by 3-oxoacyl-[acyl-carrier protein] reductase: ZCP4_0112, ZCP4_1857.
7) (3R)-3-Hydroxyhexanoyl-[acyl-carrier protein] <=> trans-Hex-2-enoyl-[acp]. (3R)-3-Hydroxyhexanoyl-[acyl-carrier protein] <=> trans-Hex-2-enoyl-[acp] + H2O (R04954, EC 4.2.1.59). Catalysed by 3-hydroxyacyl-[acyl-carrier-protein] dehydratase: ZCP4_0185.
8) trans-Hex-2-enoyl-[acp] <=> Hexanoyl-[acp]. Hexanoyl-[acp] + NAD+ <=> trans-Hex-2-enoyl-[acp] + NADH + H+ (R04955, EC 1.3.1.9). Catalysed by enoyl-[acyl-carrier protein] reductase I: ZCP4_1470; enoyl-[acyl-carrier protein] reductase II: ZCP4_1508. Alternatively: Hexanoyl-[acp] + NADP+ <=> trans-Hex-2-enoyl-[acp] + NADPH + H+ (R04956, EC 1.3.1.10). Catalysed by enoyl-[acyl-carrier protein] reductase I: ZCP4_1470.
9) Hexanoyl-[acp] + Malonyl-[acyl-carrier protein] <=> 3-Oxooctanoyl-[acp]. Hexanoyl-[acp] + Malonyl-[acyl-carrier protein] <=> 3-Oxooctanoyl-[acp] + CO2 + Acyl-carrier protein (R04957, EC 2.3.1.179). Catalysed by 3-oxoacyl-[acyl-carrier-protein] synthase II: ZCP4_0062.
10) 3-Oxooctanoyl-[acp] <=> (3R)-3-Hydroxyoctanoyl-[acyl-carrier protein]. (3R)-3-Hydroxyoctanoyl-[acyl-carrier protein] + NADP+ <=> 3-Oxooctanoyl-[acp] + NADPH + H+ (R04536, EC 1.1.1.100). Catalysed by 3-oxoacyl-[acyl-carrier protein] reductase: ZCP4_0112, ZCP4_1857.
11) (3R)-3-Hydroxyoctanoyl-[acyl-carrier protein] <=> trans-Oct-2-enoyl-[acp]. (3R)-3-Hydroxyoctanoyl-[acyl-carrier protein] <=> trans-Oct-2-enoyl-[acp] + H2O (R04537, EC 4.2.1.59). Catalysed by 3-hydroxyacyl-[acyl-carrier-protein] dehydratase: ZCP4_0185.
12) trans-Oct-2-enoyl-[acp] <=> Octanoyl-[acp]. Octanoyl-[acp] + NAD+ <=> trans-Oct-2-enoyl-[acp] + NADH + H+ (R04958, EC 1.3.1.9). Catalysed by enoyl-[acyl-carrier protein] reductase I: ZCP4_1470; enoyl-[acyl-carrier protein] reductase II: ZCP4_1508. Alternatively: Octanoyl-[acp] + NADP+ <=> trans-Oct-2-enoyl-[acp] + NADPH + H+ (R04959, EC 1.3.1.10). Catalysed by enoyl-[acyl-carrier protein] reductase I: ZCP4_1470.
13) Octanoyl-[acp] + Malonyl-[acyl-carrier protein] <=> 3-Oxodecanoyl-[acp]. Octanoyl-[acp] + Malonyl-[acyl-carrier protein] <=> 3-Oxodecanoyl-[acp] + CO2 + Acyl-carrier protein (R04960, EC 2.3.1.179). Catalysed by 3-oxoacyl-[acyl-carrier-protein] synthase II: ZCP4_0062.
14) 3-Oxodecanoyl-[acp] <=> (3R)-3-Hydroxydecanoyl-[acyl-carrier protein]. (3R)-3-Hydroxydecanoyl-[acyl-carrier protein] + NADP+ <=> 3-Oxodecanoyl-[acp] + NADPH (R04534, EC 1.1.1.100). Catalysed by 3-oxoacyl-[acyl-carrier protein] reductase: ZCP4_0112, ZCP4_1857.
15) (3R)-3-Hydroxydecanoyl-[acyl-carrier protein] <=> trans-Dec-2-enoyl-[acp]. (3R)-3-Hydroxydecanoyl-[acyl-carrier protein] <=> trans-Dec-2-enoyl-[acp] + H2O (R04535, EC 4.2.1.59). Catalysed by 3-hydroxyacyl-[acyl-carrier-protein] dehydratase: ZCP4_0185.
16) trans-Dec-2-enoyl-[acp] <=> Decanoyl-[acp]. Decanoyl-[acp] + NAD+ <=> trans-Dec-2-enoyl-[acp] + NADH + H+ (R04961, EC 1.3.1.9). Catalysed by enoyl-[acyl-carrier protein] reductase I: ZCP4_1470; enoyl-[acyl-carrier protein] reductase II: ZCP4_1508. Alternatively: Decanoyl-[acp] + NADP+ <=> trans-Dec-2-enoyl-[acp] + NADPH + H+ (R04962, EC 1.3.1.10). Catalysed by enoyl-[acyl-carrier protein] reductase I: ZCP4_1470.
17) Decanoyl-[acp] + Malonyl-[acyl-carrier protein] <=> 3-Oxododecanoyl-[acp]. Decanoyl-[acp] + Malonyl-[acyl-carrier protein] <=> 3-Oxododecanoyl-[acp] + CO2 + Acyl-carrier protein (R04963, EC 2.3.1.179). Catalysed by 3-oxoacyl-[acyl-carrier-protein] synthase II: ZCP4_0062.
18) 3-Oxododecanoyl-[acp] <=> (3R)-3-Hydroxydodecanoyl-[acyl-carrier protein]. (3R)-3-Hydroxydodecanoyl-[acyl-carrier protein] + NADP+ <=> 3-Oxododecanoyl-[acp] + NADPH + H+ (R04964, EC 1.1.1.100). Catalysed by 3-oxoacyl-[acyl-carrier protein] reductase: ZCP4_0112, ZCP4_1857.
19) (3R)-3-Hydroxydodecanoyl-[acyl-carrier protein] <=> trans-Dodec-2-enoyl-[acp]. (3R)-3-Hydroxydodecanoyl-[acyl-carrier protein] <=> trans-Dodec-2-enoyl-[acp] + H2O (R04965, EC 4.2.1.59). Catalysed by 3-hydroxyacyl-[acyl-carrier-protein] dehydratase: ZCP4_0185.
20) trans-Dodec-2-enoyl-[acp] <=> Dodecanoyl-[acyl-carrier protein]. Dodecanoyl-[acyl-carrier protein] + NAD+ <=> trans-Dodec-2-enoyl-[acp] + NADH + H+ (R04724, EC 1.3.1.9). Catalysed by enoyl-[acyl-carrier protein] reductase I: ZCP4_1470; enoyl-[acyl-carrier protein] reductase II: ZCP4_1508. Alternatively: Dodecanoyl-[acyl-carrier protein] + NADP+ <=> trans-Dodec-2-enoyl-[acp] + NADPH + H+ (R04725, EC 1.3.1.10). Catalysed by enoyl-[acyl-carrier protein] reductase I: ZCP4_1470.
21) Dodecanoyl-[acyl-carrier protein] + Malonyl-[acyl-carrier protein] <=> 3-Oxotetradecanoyl-[acp]. Dodecanoyl-[acyl-carrier protein] + Malonyl-[acyl-carrier protein] <=> 3-Oxotetradecanoyl-[acp] + CO2 + Acyl-carrier protein (R04726, EC 2.3.1.179). Catalysed by 3-oxoacyl-[acyl-carrier-protein] synthase II: ZCP4_0062.
22) 3-Oxotetradecanoyl-[acp] <=> (3R)-3-Hydroxytetradecanoyl-[acyl-carrier protein]. (3R)-3-Hydroxytetradecanoyl-[acyl-carrier protein] + NADP+ <=> 3-Oxotetradecanoyl-[acp] + NADPH + H+ (R04566, EC 1.1.1.100). Catalysed by 3-oxoacyl-[acyl-carrier protein] reductase: ZCP4_0112, ZCP4_1857.
23) (3R)-3-Hydroxytetradecanoyl-[acyl-carrier protein] <=> trans-Tetradec-2-enoyl-[acp]. (3R)-3-Hydroxytetradecanoyl-[acyl-carrier protein] <=> trans-Tetradec-2-enoyl-[acp] + H2O (R04568, EC 4.2.1.59). Catalysed by 3-hydroxyacyl-[acyl-carrier-protein] dehydratase: ZCP4_0185.
24) trans-Tetradec-2-enoyl-[acp] <=> Tetradecanoyl-[acp]. Tetradecanoyl-[acp] + NAD+ <=> trans-Tetradec-2-enoyl-[acp] + NADH + H+ (R04966, EC 1.3.1.9). Catalysed by enoyl-[acyl-carrier protein] reductase I: ZCP4_1470; enoyl-[acyl-carrier protein] reductase II: ZCP4_1508. Alternatively: Tetradecanoyl-[acp] + NADP+ <=> trans-Tetradec-2-enoyl-[acp] + NADPH + H+ (R04967, EC 1.3.1.10). Catalysed by enoyl-[acyl-carrier protein] reductase I: ZCP4_1470.
25) Tetradecanoyl-[acp] + Malonyl-[acyl-carrier protein] <=> 3-Oxohexadecanoyl-[acp]. Tetradecanoyl-[acp] + Malonyl-[acyl-carrier protein] <=> 3-Oxohexadecanoyl-[acp] + CO2 + Acyl-carrier protein (R04968, EC 2.3.1.179). Catalysed by 3-oxoacyl-[acyl-carrier-protein] synthase II: ZCP4_0062.
26) 3-Oxohexadecanoyl-[acp] <=> (3R)-3-Hydroxypalmitoyl-[acyl-carrier protein]. (3R)-3-Hydroxypalmitoyl-[acyl-carrier protein] + NADP+ <=> 3-Oxohexadecanoyl-[acp] + NADPH + H+ (R04543, EC 1.1.1.100). Catalysed by 3-oxoacyl-[acyl-carrier protein] reductase: ZCP4_0112, ZCP4_1857.
27) (3R)-3-Hydroxypalmitoyl-[acyl-carrier protein] <=> trans-Hexadec-2-enoyl-[acp]. (3R)-3-Hydroxypalmitoyl-[acyl-carrier protein] <=> trans-Hexadec-2-enoyl-[acp] + H2O (R04544, EC 4.2.1.59). Catalysed by 3-hydroxyacyl-[acyl-carrier-protein] dehydratase: ZCP4_0185.
28) trans-Hexadec-2-enoyl-[acp] <=> Hexadecanoyl-[acp]. Hexadecanoyl-[acp] + NAD+ <=> trans-Hexadec-2-enoyl-[acp] + NADH + H+ (R04969, EC 1.3.1.9). Catalysed by enoyl-[acyl-carrier protein] reductase I: ZCP4_1470; enoyl-[acyl-carrier protein] reductase II: ZCP4_1508. Alternatively: Hexadecanoyl-[acp] + NADP+ <=> trans-Hexadec-2-enoyl-[acp] + NADPH + H+ (R04970, EC 1.3.1.10). Catalysed by enoyl-[acyl-carrier protein] reductase I: ZCP4_1470.

Valine/isoleucine biosynthesis, pyruvate => valine / 2-oxobutanoate => isoleucine (module M00019, complete in this genome):
1) Pyruvate <=> (S)-2-Acetolactate. (S)-2-Acetolactate + CO2 <=> 2 Pyruvate (R00226, EC 2.2.1.6). Catalysed by acetolactate synthase I/II/III large subunit: ZCP4_0192, ZCP4_0606; acetolactate synthase I/III small subunit: ZCP4_0191.
2) (S)-2-Acetolactate <=> 3-Hydroxy-3-methyl-2-oxobutanoic acid (R05071, EC 1.1.1.86). Catalysed by ketol-acid reductoisomerase: ZCP4_0190.
3) 3-Hydroxy-3-methyl-2-oxobutanoic acid => (R)-2,3-Dihydroxy-3-methylbutanoate. (R)-2,3-Dihydroxy-3-methylbutanoate + NADP+ <=> 3-Hydroxy-3-methyl-2-oxobutanoic acid + NADPH + H+ (R04440, EC 1.1.1.86). Catalysed by ketol-acid reductoisomerase: ZCP4_0190.
* Alternative to steps 2-3: (S)-2-Acetolactate => (R)-2,3-Dihydroxy-3-methylbutanoate. (R)-2,3-Dihydroxy-3-methylbutanoate + NADP+ <=> (S)-2-Acetolactate + NADPH + H+ (R04439, EC 1.1.1.86). Catalysed by ketol-acid reductoisomerase: ZCP4_0190.
4) (R)-2,3-Dihydroxy-3-methylbutanoate <=> 3-Methyl-2-oxobutanoic acid. (R)-2,3-Dihydroxy-3-methylbutanoate <=> 3-Methyl-2-oxobutanoic acid + H2O (R04441, EC 4.2.1.9). Catalysed by dihydroxy-acid dehydratase: ZCP4_1383.
5) 3-Methyl-2-oxobutanoic acid <=> L-Valine. L-Valine + 2-Oxoglutarate <=> 3-Methyl-2-oxobutanoic acid + L-Glutamate (R01214, EC 2.6.1.42). Catalysed by branched-chain amino acid aminotransferase: ZCP4_0402, ZCP4_1124.
6) New starting compound: 2-Oxobutanoate <=> (S)-2-Aceto-2-hydroxybutanoate. Pyruvate + 2-Oxobutanoate <=> (S)-2-Aceto-2-hydroxybutanoate + CO2 (R08648, EC 2.2.1.6). Catalysed by acetolactate synthase I/II/III large subunit: ZCP4_0192, ZCP4_0606; acetolactate synthase I/III small subunit: ZCP4_0191.
7) (S)-2-Aceto-2-hydroxybutanoate <=> (R)-3-Hydroxy-3-methyl-2-oxopentanoate (R05069, EC 1.1.1.86). Catalysed by ketol-acid reductoisomerase: ZCP4_0190.
8) (R)-3-Hydroxy-3-methyl-2-oxopentanoate => (R)-2,3-Dihydroxy-3-methylpentanoate. (R)-2,3-Dihydroxy-3-methylpentanoate + NADP+ <=> (R)-3-Hydroxy-3-methyl-2-oxopentanoate + NADPH + H+ (R05068, EC 1.1.1.86). Catalysed by ketol-acid reductoisomerase: ZCP4_0190.
9) (R)-2,3-Dihydroxy-3-methylpentanoate <=> (S)-3-Methyl-2-oxopentanoic acid. (R)-2,3-Dihydroxy-3-methylpentanoate <=> (S)-3-Methyl-2-oxopentanoic acid + H2O (R05070, EC 4.2.1.9). Catalysed by dihydroxy-acid dehydratase: ZCP4_1383.
10) (S)-3-Methyl-2-oxopentanoic acid <=> L-Isoleucine. L-Isoleucine + 2-Oxoglutarate <=> (S)-3-Methyl-2-oxopentanoic acid + L-Glutamate (R02199, EC 2.6.1.42). Catalysed by branched-chain amino acid aminotransferase: ZCP4_0402, ZCP4_1124.

De novo purine biosynthesis, PRPP + glutamine => IMP (module M00048, complete in this genome):
1) 5-Phospho-alpha-D-ribose 1-diphosphate + L-Glutamine <=> 5-Phosphoribosylamine. 5-Phosphoribosylamine + Diphosphate + L-Glutamate <=> L-Glutamine + 5-Phospho-alpha-D-ribose 1-diphosphate + H2O (R01072, EC 2.4.2.14). Catalysed by amidophosphoribosyltransferase: ZCP4_1600.
2) 5-Phosphoribosylamine <=> 5'-Phosphoribosylglycinamide. ATP + 5-Phosphoribosylamine + Glycine <=> ADP + Orthophosphate + 5'-Phosphoribosylglycinamide (R04144, EC 6.3.4.13). Catalysed by phosphoribosylamine---glycine ligase: ZCP4_0960.
3) 5'-Phosphoribosylglycinamide <=> 5'-Phosphoribosyl-N-formylglycinamide. 10-Formyltetrahydrofolate + 5'-Phosphoribosylglycinamide <=> Tetrahydrofolate + 5'-Phosphoribosyl-N-formylglycinamide (R04325, EC 2.1.2.2). Catalysed by phosphoribosylglycinamide formyltransferase 1: ZCP4_0588.
4) 5'-Phosphoribosyl-N-formylglycinamide <=> 2-(Formamido)-N1-(5'-phosphoribosyl)acetamidine. ATP + 5'-Phosphoribosyl-N-formylglycinamide + L-Glutamine + H2O <=> ADP + Orthophosphate + 2-(Formamido)-N1-(5'-phosphoribosyl)acetamidine + L-Glutamate (R04463, EC 6.3.5.3). Catalysed by phosphoribosylformylglycinamidine synthase subunit PurS: ZCP4_1620; phosphoribosylformylglycinamidine synthase subunit PurQ / glutaminase: ZCP4_1619; phosphoribosylformylglycinamidine synthase subunit PurL: ZCP4_0488.
5) 2-(Formamido)-N1-(5'-phosphoribosyl)acetamidine <=> Aminoimidazole ribotide. ATP + 2-(Formamido)-N1-(5'-phosphoribosyl)acetamidine <=> ADP + Orthophosphate + Aminoimidazole ribotide (R04208, EC 6.3.3.1). Catalysed by phosphoribosylformylglycinamidine cyclo-ligase: ZCP4_0587.
6) Aminoimidazole ribotide <=> 5-Carboxyamino-1-(5-phospho-D-ribosyl)imidazole. ATP + Aminoimidazole ribotide + HCO3- <=> ADP + Orthophosphate + 5-Carboxyamino-1-(5-phospho-D-ribosyl)imidazole (R07404, EC 6.3.4.18). Catalysed by 5-(carboxyamino)imidazole ribonucleotide synthase: ZCP4_1710.
7) 5-Carboxyamino-1-(5-phospho-D-ribosyl)imidazole <=> 1-(5-Phospho-D-ribosyl)-5-amino-4-imidazolecarboxylate (R07405, EC 5.4.99.18). Catalysed by 5-(carboxyamino)imidazole ribonucleotide mutase: ZCP4_1711.
8) 1-(5-Phospho-D-ribosyl)-5-amino-4-imidazolecarboxylate <=> 1-(5'-Phosphoribosyl)-5-amino-4-(N-succinocarboxamide)-imidazole. ATP + 1-(5-Phospho-D-ribosyl)-5-amino-4-imidazolecarboxylate + L-Aspartate <=> ADP + Orthophosphate + 1-(5'-Phosphoribosyl)-5-amino-4-(N-succinocarboxamide)-imidazole (R04591, EC 6.3.2.6). Catalysed by phosphoribosylaminoimidazole-succinocarboxamide synthase: ZCP4_0272.
9) 1-(5'-Phosphoribosyl)-5-amino-4-(N-succinocarboxamide)-imidazole <=> 1-(5'-Phosphoribosyl)-5-amino-4-imidazolecarboxamide. 1-(5'-Phosphoribosyl)-5-amino-4-(N-succinocarboxamide)-imidazole <=> Fumarate + 1-(5'-Phosphoribosyl)-5-amino-4-imidazolecarboxamide (R04559, EC 4.3.2.2). Catalysed by adenylosuccinate lyase: ZCP4_0630.
10) 1-(5'-Phosphoribosyl)-5-amino-4-imidazolecarboxamide <=> 1-(5'-Phosphoribosyl)-5-formamido-4-imidazolecarboxamide. 10-Formyltetrahydrofolate + 1-(5'-Phosphoribosyl)-5-amino-4-imidazolecarboxamide <=> Tetrahydrofolate + 1-(5'-Phosphoribosyl)-5-formamido-4-imidazolecarboxamide (R04560, EC 2.1.2.3). Catalysed by phosphoribosylaminoimidazolecarboxamide formyltransferase / IMP cyclohydrolase: ZCP4_1191.
11) 1-(5'-Phosphoribosyl)-5-formamido-4-imidazolecarboxamide <=> IMP. IMP + H2O <=> 1-(5'-Phosphoribosyl)-5-formamido-4-imidazolecarboxamide (R01127, EC 3.5.4.10). Catalysed by phosphoribosylaminoimidazolecarboxamide formyltransferase / IMP cyclohydrolase: ZCP4_1191.

Histidine biosynthesis, PRPP => histidine (module M00026, complete in this genome):
1) 5-Phospho-alpha-D-ribose 1-diphosphate <=> 1-(5-Phospho-D-ribosyl)-ATP. 1-(5-Phospho-D-ribosyl)-ATP + Diphosphate <=> ATP + 5-Phospho-alpha-D-ribose 1-diphosphate (R01071, EC 2.4.2.17). Catalysed by ATP phosphoribosyltransferase: ZCP4_1606; ATP phosphoribosyltransferase regulatory subunit: ZCP4_1476.
2) 1-(5-Phospho-D-ribosyl)-ATP <=> Phosphoribosyl-AMP. 1-(5-Phospho-D-ribosyl)-ATP + H2O <=> Phosphoribosyl-AMP + Diphosphate (R04035, EC 3.6.1.31). Catalysed by phosphoribosyl-ATP pyrophosphohydrolase: ZCP4_1648.
3) Phosphoribosyl-AMP <=> 5-(5-Phospho-D-ribosylaminoformimino)-1-(5-phosphoribosyl)-imidazole-4-carboxamide. Phosphoribosyl-AMP + H2O <=> 5-(5-Phospho-D-ribosylaminoformimino)-1-(5-phosphoribosyl)-imidazole-4-carboxamide (R04037, EC 3.5.4.19). Catalysed by phosphoribosyl-AMP cyclohydrolase: ZCP4_0156.
4) 5-(5-Phospho-D-ribosylaminoformimino)-1-(5-phosphoribosyl)-imidazole-4-carboxamide <=> N-(5'-Phospho-D-1'-ribulosylformimino)-5-amino-1-(5''-phospho-D-ribosyl)-4-imidazolecarboxamide (R04640, EC 5.3.1.16). Catalysed by phosphoribosylformimino-5-aminoimidazole carboxamide ribotide isomerase: ZCP4_1646.
5) N-(5'-Phospho-D-1'-ribulosylformimino)-5-amino-1-(5''-phospho-D-ribosyl)-4-imidazolecarboxamide <=> D-erythro-1-(Imidazol-4-yl)glycerol 3-phosphate. N-(5'-Phospho-D-1'-ribulosylformimino)-5-amino-1-(5''-phospho-D-ribosyl)-4-imidazolecarboxamide + L-Glutamine <=> D-erythro-1-(Imidazol-4-yl)glycerol 3-phosphate + 1-(5'-Phosphoribosyl)-5-amino-4-imidazolecarboxamide + L-Glutamate (R04558, EC 4.3.2.10). Catalysed by imidazole glycerol-phosphate synthase subunit HisF: ZCP4_1647; imidazole glycerol-phosphate synthase subunit HisH: ZCP4_1645.
6) D-erythro-1-(Imidazol-4-yl)glycerol 3-phosphate <=> 3-(Imidazol-4-yl)-2-oxopropyl phosphate. D-erythro-1-(Imidazol-4-yl)glycerol 3-phosphate <=> 3-(Imidazol-4-yl)-2-oxopropyl phosphate + H2O (R03457, EC 4.2.1.19). Catalysed by imidazoleglycerol-phosphate dehydratase: ZCP4_1644.
7) 3-(Imidazol-4-yl)-2-oxopropyl phosphate <=> L-Histidinol phosphate. L-Histidinol phosphate + 2-Oxoglutarate <=> 3-(Imidazol-4-yl)-2-oxopropyl phosphate + L-Glutamate (R03243, EC 2.6.1.9). Catalysed by histidinol-phosphate aminotransferase: ZCP4_0718, ZCP4_0854, ZCP4_1215.
8) L-Histidinol phosphate <=> L-Histidinol. L-Histidinol phosphate + H2O <=> L-Histidinol + Orthophosphate (R03013, EC 3.1.3.15). Catalysed by histidinol-phosphatase: ZCP4_1631.
9) L-Histidinol <=> L-Histidinal. L-Histidinol + NAD+ <=> L-Histidinal + NADH + H+ (R03012, EC 1.1.1.23). Catalysed by histidinol dehydrogenase: ZCP4_1605.
10) L-Histidinal <=> L-Histidine. L-Histidinal + H2O + NAD+ <=> L-Histidine + NADH + H+ (R01163, EC 1.1.1.23). Catalysed by histidinol dehydrogenase: ZCP4_1605.

Lysine biosynthesis, succinyl-DAP pathway, aspartate => lysine (module M00016, complete in this genome):
1) L-Aspartate <=> 4-Phospho-L-aspartate. ATP + L-Aspartate <=> ADP + 4-Phospho-L-aspartate (R00480, EC 2.7.2.4). Catalysed by aspartate kinase: ZCP4_1507.
2) 4-Phospho-L-aspartate <=> L-Aspartate 4-semialdehyde. L-Aspartate 4-semialdehyde + Orthophosphate + NADP+ <=> 4-Phospho-L-aspartate + NADPH + H+ (R02291, EC 1.2.1.11). Catalysed by aspartate-semialdehyde dehydrogenase: ZCP4_1724.
3) L-Aspartate 4-semialdehyde <=> (2S,4S)-4-Hydroxy-2,3,4,5-tetrahydrodipicolinate. L-Aspartate 4-semialdehyde + Pyruvate <=> (2S,4S)-4-Hydroxy-2,3,4,5-tetrahydrodipicolinate + H2O (R10147, EC 4.3.3.7). Catalysed by 4-hydroxy-tetrahydrodipicolinate synthase: ZCP4_0577, ZCP4_1328.
4) (2S,4S)-4-Hydroxy-2,3,4,5-tetrahydrodipicolinate <=> 2,3,4,5-Tetrahydrodipicolinate. 2,3,4,5-Tetrahydrodipicolinate + NAD+ + H2O <=> (2S,4S)-4-Hydroxy-2,3,4,5-tetrahydrodipicolinate + NADH + H+ (R04198, EC 1.17.1.8). Catalysed by 4-hydroxy-tetrahydrodipicolinate reductase: ZCP4_0589. Alternatively: 2,3,4,5-Tetrahydrodipicolinate + NADP+ + H2O <=> (2S,4S)-4-Hydroxy-2,3,4,5-tetrahydrodipicolinate + NADPH + H+ (R04199, EC 1.17.1.8). Catalysed by 4-hydroxy-tetrahydrodipicolinate reductase: ZCP4_0589.
5) 2,3,4,5-Tetrahydrodipicolinate <=> N-Succinyl-2-L-amino-6-oxoheptanedioate. Succinyl-CoA + 2,3,4,5-Tetrahydrodipicolinate + H2O <=> CoA + N-Succinyl-2-L-amino-6-oxoheptanedioate (R04365, EC 2.3.1.117). Catalysed by 2,3,4,5-tetrahydropyridine-2,6-dicarboxylate N-succinyltransferase: ZCP4_0845.
6) N-Succinyl-2-L-amino-6-oxoheptanedioate <=> N-Succinyl-LL-2,6-diaminoheptanedioate. N-Succinyl-LL-2,6-diaminoheptanedioate + 2-Oxoglutarate <=> N-Succinyl-2-L-amino-6-oxoheptanedioate + L-Glutamate (R04475, EC 2.6.1.17). Catalysed by acetylornithine/N-succinyldiaminopimelate aminotransferase: ZCP4_0866.
7) N-Succinyl-LL-2,6-diaminoheptanedioate <=> LL-2,6-Diaminoheptanedioate. N-Succinyl-LL-2,6-diaminoheptanedioate + H2O <=> Succinate + LL-2,6-Diaminoheptanedioate (R02734, EC 3.5.1.18). Catalysed by succinyl-diaminopimelate desuccinylase: ZCP4_1528.
8) LL-2,6-Diaminoheptanedioate <=> meso-2,6-Diaminoheptanedioate (R02735, EC 5.1.1.7). Catalysed by diaminopimelate epimerase: ZCP4_0252.
9) meso-2,6-Diaminoheptanedioate <=> L-Lysine. meso-2,6-Diaminoheptanedioate <=> L-Lysine + CO2 (R00451, EC 4.1.1.20). Catalysed by diaminopimelate decarboxylase: ZCP4_1402.

Pimeloyl-ACP biosynthesis, BioC-BioH pathway, malonyl-ACP => pimeloyl-ACP (module M00572, complete in this genome):
1) Malonyl-[acyl-carrier protein] <=> Malonyl-[acp] methyl ester. S-Adenosyl-L-methionine + Malonyl-[acyl-carrier protein] <=> S-Adenosyl-L-homocysteine + Malonyl-[acp] methyl ester (R09543, EC 2.1.1.197). Catalysed by malonyl-CoA O-methyltransferase: ZCP4_1266.
2) Malonyl-[acp] methyl ester <=> 3-Ketoglutaryl-[acp] methyl ester. Malonyl-[acp] methyl ester + Malonyl-[acyl-carrier protein] <=> 3-Ketoglutaryl-[acp] methyl ester + CO2 + Acyl-carrier protein (R10115, EC 2.3.1.179). Catalysed by 3-oxoacyl-[acyl-carrier-protein] synthase II: ZCP4_0062.
3) 3-Ketoglutaryl-[acp] methyl ester <=> 3-Hydroxyglutaryl-[acp] methyl ester. 3-Ketoglutaryl-[acp] methyl ester + NADPH + H+ <=> 3-Hydroxyglutaryl-[acp] methyl ester + NADP+ (R10116, EC 1.1.1.100). Catalysed by 3-oxoacyl-[acyl-carrier protein] reductase: ZCP4_0112, ZCP4_1857.
4) 3-Hydroxyglutaryl-[acp] methyl ester <=> Enoylglutaryl-[acp] methyl ester. 3-Hydroxyglutaryl-[acp] methyl ester <=> Enoylglutaryl-[acp] methyl ester + H2O (R10117, EC 4.2.1.59). Catalysed by 3-hydroxyacyl-[acyl-carrier-protein] dehydratase: ZCP4_0185.
5) Enoylglutaryl-[acp] methyl ester <=> Glutaryl-[acp] methyl ester. Enoylglutaryl-[acp] methyl ester + NADPH + H+ <=> Glutaryl-[acp] methyl ester + NADP+ (R10118, EC 1.3.1.10). Catalysed by enoyl-[acyl-carrier protein] reductase I: ZCP4_1470.
6) Glutaryl-[acp] methyl ester <=> 3-Ketopimeloyl-[acp] methyl ester. Glutaryl-[acp] methyl ester + Malonyl-[acyl-carrier protein] <=> 3-Ketopimeloyl-[acp] methyl ester + CO2 + Acyl-carrier protein (R10119, EC 2.3.1.179). Catalysed by 3-oxoacyl-[acyl-carrier-protein] synthase II: ZCP4_0062.
7) 3-Ketopimeloyl-[acp] methyl ester <=> 3-Hydroxypimeloyl-[acp] methyl ester. 3-Ketopimeloyl-[acp] methyl ester + NADPH + H+ <=> 3-Hydroxypimeloyl-[acp] methyl ester + NADP+ (R10120, EC 1.1.1.100). Catalysed by 3-oxoacyl-[acyl-carrier protein] reductase: ZCP4_0112, ZCP4_1857.
8) 3-Hydroxypimeloyl-[acp] methyl ester <=> Enoylpimeloyl-[acp] methyl ester. 3-Hydroxypimeloyl-[acp] methyl ester <=> Enoylpimeloyl-[acp] methyl ester + H2O (R10121, EC 4.2.1.59). Catalysed by 3-hydroxyacyl-[acyl-carrier-protein] dehydratase: ZCP4_0185.
9) Enoylpimeloyl-[acp] methyl ester <=> Pimeloyl-[acyl-carrier protein] methyl ester. Enoylpimeloyl-[acp] methyl ester + NADPH + H+ <=> Pimeloyl-[acyl-carrier protein] methyl ester + NADP+ (R10122, EC 1.3.1.10). Catalysed by enoyl-[acyl-carrier protein] reductase I: ZCP4_1470.
10) Pimeloyl-[acyl-carrier protein] methyl ester <=> Pimeloyl-[acyl-carrier protein]. Pimeloyl-[acyl-carrier protein] methyl ester + H2O <=> Pimeloyl-[acyl-carrier protein] + Methanol (R09725, EC 3.1.1.85). Catalysed by pimeloyl-[acyl-carrier protein] methyl ester esterase: ZCP4_1265.

PreQ1 biosynthesis, GTP => 7-Aminomethyl-7-deazaguanine (module M00988, complete in this genome):
1) GTP <=> Formamidopyrimidine nucleoside triphosphate. GTP + H2O <=> Formamidopyrimidine nucleoside triphosphate (R00428, EC 3.5.4.16). Catalysed by GTP cyclohydrolase IA: ZCP4_0106.
2) Formamidopyrimidine nucleoside triphosphate <=> 2,5-Diaminopyrimidine nucleoside triphosphate. Formamidopyrimidine nucleoside triphosphate + H2O <=> 2,5-Diaminopyrimidine nucleoside triphosphate + Formate (R05046, EC 3.5.4.16). Catalysed by GTP cyclohydrolase IA: ZCP4_0106.
3) 2,5-Diaminopyrimidine nucleoside triphosphate <=> 2,5-Diamino-6-(5'-triphosphoryl-3',4'-trihydroxy-2'-oxopentyl)-amino-4-oxopyrimidine (R05048, EC 3.5.4.16). Catalysed by GTP cyclohydrolase IA: ZCP4_0106.
4) 2,5-Diamino-6-(5'-triphosphoryl-3',4'-trihydroxy-2'-oxopentyl)-amino-4-oxopyrimidine <=> 7,8-Dihydroneopterin 3'-triphosphate. 7,8-Dihydroneopterin 3'-triphosphate + H2O <=> 2,5-Diamino-6-(5'-triphosphoryl-3',4'-trihydroxy-2'-oxopentyl)-amino-4-oxopyrimidine (R04639, EC 3.5.4.16). Catalysed by GTP cyclohydrolase IA: ZCP4_0106.
5) 7,8-Dihydroneopterin 3'-triphosphate <=> 6-Carboxy-5,6,7,8-tetrahydropterin. 7,8-Dihydroneopterin 3'-triphosphate + H2O <=> 6-Carboxy-5,6,7,8-tetrahydropterin + Acetaldehyde + Triphosphate (R09959, EC 4.1.2.50). Catalysed by 6-pyruvoyltetrahydropterin/6-carboxytetrahydropterin synthase: ZCP4_0490.
6) 6-Carboxy-5,6,7,8-tetrahydropterin <=> 7-Carboxy-7-carbaguanine. 6-Carboxy-5,6,7,8-tetrahydropterin <=> 7-Carboxy-7-carbaguanine + Ammonia (R10002, EC 4.3.99.3). Catalysed by 7-carboxy-7-deazaguanine synthase: ZCP4_0051.
7) 7-Carboxy-7-carbaguanine <=> 7-Cyano-7-carbaguanine. 2 ATP + Ammonia + 7-Carboxy-7-carbaguanine <=> 2 AMP + 2 Diphosphate + 7-Cyano-7-carbaguanine (R09978, EC 6.3.4.20). Catalysed by 7-cyano-7-deazaguanine synthase: ZCP4_0295.
8) 7-Cyano-7-carbaguanine <=> 7-Aminomethyl-7-carbaguanine. 7-Aminomethyl-7-carbaguanine + 2 NADP+ <=> 7-Cyano-7-carbaguanine + 2 NADPH + 2 H+ (R07605, EC 1.7.1.13). Catalysed by 7-cyano-7-deazaguanine reductase: ZCP4_0938.

Shikimate pathway, phosphoenolpyruvate + erythrose-4P => chorismate (module M00022, complete in this genome):
1) Phosphoenolpyruvate + D-Erythrose 4-phosphate <=> 2-Dehydro-3-deoxy-D-arabino-heptonate 7-phosphate. Phosphoenolpyruvate + D-Erythrose 4-phosphate + H2O <=> 2-Dehydro-3-deoxy-D-arabino-heptonate 7-phosphate + Orthophosphate (R01826, EC 2.5.1.54). Catalysed by 3-deoxy-7-phosphoheptulonate synthase: ZCP4_1060.
2) 2-Dehydro-3-deoxy-D-arabino-heptonate 7-phosphate <=> 3-Dehydroquinate. 2-Dehydro-3-deoxy-D-arabino-heptonate 7-phosphate <=> 3-Dehydroquinate + Orthophosphate (R03083, EC 4.2.3.4). Catalysed by 3-dehydroquinate synthase: ZCP4_0689.
3) 3-Dehydroquinate <=> 3-Dehydroshikimate. 3-Dehydroquinate <=> 3-Dehydroshikimate + H2O (R03084, EC 4.2.1.10). Catalysed by 3-dehydroquinate dehydratase II: ZCP4_0561.
4) 3-Dehydroshikimate <=> Shikimate. Shikimate + NADP+ <=> 3-Dehydroshikimate + NADPH + H+ (R02413, EC 1.1.1.25). Catalysed by shikimate dehydrogenase: ZCP4_1179.
5) Shikimate <=> Shikimate 3-phosphate. ATP + Shikimate <=> ADP + Shikimate 3-phosphate (R02412, EC 2.7.1.71). Catalysed by shikimate kinase: ZCP4_0688.
6) Shikimate 3-phosphate <=> 5-O-(1-Carboxyvinyl)-3-phosphoshikimate. Phosphoenolpyruvate + Shikimate 3-phosphate <=> Orthophosphate + 5-O-(1-Carboxyvinyl)-3-phosphoshikimate (R03460, EC 2.5.1.19). Catalysed by 3-phosphoshikimate 1-carboxyvinyltransferase: ZCP4_1379.
7) 5-O-(1-Carboxyvinyl)-3-phosphoshikimate <=> Chorismate. 5-O-(1-Carboxyvinyl)-3-phosphoshikimate <=> Chorismate + Orthophosphate (R01714, EC 4.2.3.5). Catalysed by chorismate synthase: ZCP4_1469.

Citrate cycle, first carbon oxidation, oxaloacetate => 2-oxoglutarate (module M00010, complete in this genome):
1) Oxaloacetate + Acetyl-CoA <=> Citrate. Citrate + CoA <=> Acetyl-CoA + H2O + Oxaloacetate (R00351, EC 2.3.3.1). Catalysed by citrate synthase: ZCP4_1244.
2) Citrate <=> Isocitrate. Citrate <=> cis-Aconitate + H2O (R01325, EC 4.2.1.3). Catalysed by aconitate hydratase A / 2-methylisocitrate dehydratase: ZCP4_0737. Then: Isocitrate <=> cis-Aconitate + H2O (R01900, EC 4.2.1.3). Catalysed by aconitate hydratase A / 2-methylisocitrate dehydratase: ZCP4_0737. Alternatively: Citrate <=> Isocitrate (R01324, EC 4.2.1.3). Catalysed by aconitate hydratase A / 2-methylisocitrate dehydratase: ZCP4_0737.
3) Isocitrate <=> 2-Oxoglutarate. Isocitrate + NADP+ <=> Oxalosuccinate + NADPH + H+ (R01899, EC 1.1.1.42). Catalysed by isocitrate dehydrogenase: ZCP4_0736. Then: Oxalosuccinate <=> 2-Oxoglutarate + CO2 (R00268, EC 1.1.1.42). Catalysed by isocitrate dehydrogenase: ZCP4_0736. Alternatively: Isocitrate + NADP+ <=> 2-Oxoglutarate + CO2 + NADPH + H+ (R00267, EC 1.1.1.42). Catalysed by isocitrate dehydrogenase: ZCP4_0736.

UDP-MurNAc biosynthesis, Fru-6P => UDP-MurNAc (module M00995, complete in this genome):
1) D-Fructose 6-phosphate <=> D-Glucosamine 6-phosphate. L-Glutamine + D-Fructose 6-phosphate <=> L-Glutamate + D-Glucosamine 6-phosphate (R00768, EC 2.6.1.16). Catalysed by glutamine---fructose-6-phosphate transaminase (isomerizing): ZCP4_1169.
2) D-Glucosamine 6-phosphate <=> alpha-D-Glucosamine 1-phosphate. alpha-D-Glucosamine 1-phosphate <=> D-Glucosamine 6-phosphate (R02060, EC 5.4.2.10). Catalysed by phosphoglucosamine mutase: ZCP4_0317.
3) alpha-D-Glucosamine 1-phosphate <=> N-Acetyl-alpha-D-glucosamine 1-phosphate. Acetyl-CoA + alpha-D-Glucosamine 1-phosphate <=> CoA + N-Acetyl-alpha-D-glucosamine 1-phosphate (R05332, EC 2.3.1.157). Catalysed by bifunctional UDP-N-acetylglucosamine pyrophosphorylase / glucosamine-1-phosphate N-acetyltransferase: ZCP4_0784.
4) N-Acetyl-alpha-D-glucosamine 1-phosphate <=> UDP-N-acetyl-alpha-D-glucosamine. UTP + N-Acetyl-alpha-D-glucosamine 1-phosphate <=> Diphosphate + UDP-N-acetyl-alpha-D-glucosamine (R00416, EC 2.7.7.23). Catalysed by bifunctional UDP-N-acetylglucosamine pyrophosphorylase / glucosamine-1-phosphate N-acetyltransferase: ZCP4_0784.
5) UDP-N-acetyl-alpha-D-glucosamine <=> UDP-N-acetyl-3-(1-carboxyvinyl)-D-glucosamine. Phosphoenolpyruvate + UDP-N-acetyl-alpha-D-glucosamine <=> UDP-N-acetyl-3-(1-carboxyvinyl)-D-glucosamine + Orthophosphate (R00660, EC 2.5.1.7). Catalysed by UDP-N-acetylglucosamine 1-carboxyvinyltransferase: ZCP4_1438.
6) UDP-N-acetyl-3-(1-carboxyvinyl)-D-glucosamine <=> UDP-N-acetylmuramate. UDP-N-acetylmuramate + NAD+ <=> UDP-N-acetyl-3-(1-carboxyvinyl)-D-glucosamine + NADH + H+ (R03191, EC 1.3.1.98). Catalysed by UDP-N-acetylmuramate dehydrogenase: ZCP4_0475. Alternatively: UDP-N-acetylmuramate + NADP+ <=> UDP-N-acetyl-3-(1-carboxyvinyl)-D-glucosamine + NADPH + H+ (R03192, EC 1.3.1.98). Catalysed by UDP-N-acetylmuramate dehydrogenase: ZCP4_0475.

Tryptophan biosynthesis, chorismate => tryptophan (module M00023, complete in this genome):
1) Chorismate <=> Anthranilate. Chorismate + Ammonia <=> Anthranilate + Pyruvate + H2O (R00985, EC 4.1.3.27). Catalysed by anthranilate synthase component I: ZCP4_0814; anthranilate synthase component II: ZCP4_1044. Alternatively: Chorismate + L-Glutamine <=> Anthranilate + Pyruvate + L-Glutamate (R00986, EC 4.1.3.27). Catalysed by anthranilate synthase component I: ZCP4_0814; anthranilate synthase component II: ZCP4_1044.
2) Anthranilate <=> N-(5-Phospho-D-ribosyl)anthranilate. N-(5-Phospho-D-ribosyl)anthranilate + Diphosphate <=> Anthranilate + 5-Phospho-alpha-D-ribose 1-diphosphate (R01073, EC 2.4.2.18). Catalysed by anthranilate phosphoribosyltransferase: ZCP4_1045.
3) N-(5-Phospho-D-ribosyl)anthranilate <=> 1-(2-Carboxyphenylamino)-1-deoxy-D-ribulose 5-phosphate (R03509, EC 5.3.1.24). Catalysed by phosphoribosylanthranilate isomerase: ZCP4_0696.
